One subsystem of Oscillatoria-nigro-viridis (paromita98/RECONSTRUCTION-OF-GENOME-SCALE-METABOLIC-MODEL), a genome-scale metabolic model of an organism or community that the file does not name: 22 reactions and 3 genes.

1. UDPglucuronate beta-D-glucuronosyltransferase(acceptor-unspecific), EC 2.4.1.17
   UDPglucuronate + Estrone <=> UDP + Estrone glucuronide  (cytosol)
   Genes: NC_019729_1_7167928_7169202 or NC_019729_1_7169350_7170624

2. UDPglucuronate beta-D-glucuronosyltransferase(acceptor-unspecific), EC 2.4.1.17
   2 H+ + 2 UDPglucuronate + Bilirubin => 2 UDP + Bilirubin-bisglucuronoside  (cytosol)
   Genes: NC_019729_1_7167928_7169202 or NC_019729_1_7169350_7170624

3. Bilirubin:NAD+ oxidoreductase, EC 1.3.1.24
   NAD + Bilirubin <=> H+ + NADH + Biliverdin  (cytosol)
   Genes: NC_019729_1_5760204_5761124

4. Bilirubin:NADP+ oxidoreductase, EC 1.3.1.24
   NADP + Bilirubin <=> H+ + NADPH + Biliverdin  (cytosol)
   Genes: NC_019729_1_5760204_5761124

5. UDPglucuronate beta-D-glucuronosyltransferase(acceptor-unspecific), EC 2.4.1.17
   UDPglucuronate + Androsterone <=> UDP + Androsterone glucuronide  (cytosol)
   Genes: NC_019729_1_7167928_7169202 or NC_019729_1_7169350_7170624

6. 17beta-hydroxysteroid UDP-glucuronosyltransferase, EC 2.4.1.17
   UDPglucuronate + Testosterone <=> UDP + Testosterone glucuronide  (cytosol)
   Genes: NC_019729_1_7167928_7169202 or NC_019729_1_7169350_7170624

7. rxn02078, EC 2.4.1.17
   H+ + UDPglucuronate + Tretin M => UDP + Retinoyl glucuronide  (cytosol)
   Genes: NC_019729_1_7167928_7169202 or NC_019729_1_7169350_7170624

8. UDPglucuronate beta-D-glucuronosyltransferase(acceptor-unspecific), EC 2.4.1.17
   UDPglucuronate + Estradiol <=> UDP + Estradiol-17beta 3-glucuronide  (cytosol)
   Genes: NC_019729_1_7167928_7169202 or NC_019729_1_7169350_7170624

9. UDPglucuronate beta-D-glucuronosyltransferase(acceptor-unspecific), EC 2.4.1.17
   UDPglucuronate + Etiocholan-3alpha-ol-17-one <=> UDP + Etiocholan-3alpha-ol-17-one 3-glucuronide  (cytosol)
   Genes: NC_019729_1_7167928_7169202 or NC_019729_1_7169350_7170624

10. UDPglucuronate beta-D-glucuronosyltransferase(acceptor-unspecific), EC 2.4.1.17
   UDPglucuronate + 2-Methoxyestrone <=> UDP + 2-Methoxyestrone 3-glucuronide  (cytosol)
   Genes: NC_019729_1_7167928_7169202 or NC_019729_1_7169350_7170624

11. UDPglucuronate beta-D-glucuronosyltransferase(acceptor-unspecific), EC 2.4.1.17
   UDPglucuronate + 2-Methoxyestradiol-17beta <=> UDP + 2-Methoxy-estradiol-17beta 3-glucuronide  (cytosol)
   Genes: NC_019729_1_7167928_7169202 or NC_019729_1_7169350_7170624

12. UDPglucuronate beta-D-glucuronosyltransferase(acceptor-unspecific), EC 2.4.1.17
   UDPglucuronate + Estriol <=> UDP + 16-Glucuronide-estriol  (cytosol)
   Genes: NC_019729_1_7167928_7169202 or NC_019729_1_7169350_7170624

13. UDP-glucuronate beta-D-glucuronosyltransferase, EC 2.4.1.17
   UDPglucuronate + Trichloroethanol <=> UDP + Urochloralic acid  (cytosol)
   Genes: NC_019729_1_7167928_7169202 or NC_019729_1_7169350_7170624

14. rxn11787, EC 2.4.1.17
   UDPglucuronate + SN-38 <=> UDP + SN-38G  (cytosol)
   Genes: NC_019729_1_7167928_7169202 or NC_019729_1_7169350_7170624

15. rxn11789, EC 2.4.1.17
   UDPglucuronate + Codeine <=> UDP + Codeine-6-glucuronide  (cytosol)
   Genes: NC_019729_1_7167928_7169202 or NC_019729_1_7169350_7170624

16. rxn11790, EC 2.4.1.17
   UDPglucuronate + Morphine <=> UDP + Morphine-3-glucuronide  (cytosol)
   Genes: NC_019729_1_7167928_7169202 or NC_019729_1_7169350_7170624

17. rxn11791, EC 2.4.1.17
   UDPglucuronate + Morphine <=> UDP + Morphine-6-glucuronide  (cytosol)
   Genes: NC_019729_1_7167928_7169202 or NC_019729_1_7169350_7170624

18. UDPglucuronate beta-D-glucuronosyltransferase (acceptor-unspecific), EC 2.4.1.17
   UDPglucuronate + ROH <=> UDP + Glucuronide  (cytosol)
   Genes: NC_019729_1_7167928_7169202 or NC_019729_1_7169350_7170624

19. UDP-glucuronate glucuronohydrolase, EC 2.4.1.17
   H2O + UDPglucuronate => UDP + Glucuronate  (cytosol)
   Genes: NC_019729_1_7167928_7169202 or NC_019729_1_7169350_7170624

20. UDP-glucuronate glucuronohydrolase, EC 2.4.1.17
   H2O + UDPglucuronate => UDP + beta-D-Glucuronic acid  (cytosol)
   Genes: NC_019729_1_7167928_7169202 or NC_019729_1_7169350_7170624

21. R09426, EC 2.4.1.17
   UDPglucuronate + 4-(Methylnitrosamino)-1-(3-pyridyl)-1-butanol <=> UDP + 4-(Methylnitrosamino)-1-(3-pyridyl)-1-butanol glucuronide  (cytosol)
   Genes: NC_019729_1_7167928_7169202 or NC_019729_1_7169350_7170624

22. R09427, EC 2.4.1.17
   H+ + UDPglucuronate + 4-(Methylnitrosamino)-1-(3-pyridyl)-1-butanol <=> UDP + NNAL-N-glucuronide  (cytosol)
   Genes: NC_019729_1_7167928_7169202 or NC_019729_1_7169350_7170624

Genes: NC_019729_1_7167928_7169202, NC_019729_1_7169350_7170624, NC_019729_1_5760204_5761124

Subsystem: heme degradation I